One subsystem of GCA_900475675.1 (dienerlab/2026_strain_course), a genome-scale metabolic model of an organism or community that the file does not name: 53 reactions and 14 genes.

reaction | equation | compartment | EC | gene rule | PMID
ATP phosphohydrolase (protein-secreting) | H2O + ATP => Phosphate + H+ + ADP | cytosol | 7.1.2.2 | LS483403_1_574 or LS483403_1_149 or LS483403_1_165 or LS483403_1_386 or LS483403_1_858 or LS483403_1_929 | -
NAD+ phosphohydrolase | H2O + NAD => 2 H+ + AMP + Nicotinamide ribonucleotide | cytosol | 3.6.1.23, 3.6.1.9 | LS483403_1_1614 | -
ATP:2'-deoxy-5-hydroxymethylcytidine-5'-diphosphate phosphotransferase | ATP + 2'-Deoxy-5-hydroxymethylcytidine-5'-diphosphate <=> ADP + 2'-Deoxy-5-hydroxymethylcytidine-5'-triphosphate | cytosol | 2.7.4.6 | LS483403_1_1123 | -
ATP:5-hydroxymethyldeoxycytidylate phosphotransferase | ADP + 2'-Deoxy-5-hydroxymethylcytidine-5'-diphosphate <=> H+ + ATP + 5-Hydroxymethyldeoxycytidylate | cytosol | 2.7.4.12, 2.7.4.13, 2.7.4.9 | LS483403_1_1323 | -
ATP:UDP phosphotransferase | ATP + UDP <=> ADP + UTP | cytosol | 2.7.4.6 | LS483403_1_1123 | -
UTP phosphohydrolase | H2O + UTP => Phosphate + H+ + UDP | cytosol | 3.6.1.15 | LS483403_1_386 | -
Uridine triphosphate pyrophosphohydrolase | H2O + UTP => PPi + 2 H+ + UMP | cytosol | 3.6.1.23, 3.6.1.9 | LS483403_1_1614 | -
FAD nucleotidohydrolase | H2O + FAD => 2 H+ + AMP + FMN | cytosol | 3.6.1.23, 3.6.1.9 | LS483403_1_1614 | -
TMDSf | 5-10-Methylenetetrahydrofolate + dUMP + FMNH2 <=> H+ + FMN + Tetrahydrofolate + dTMP | cytosol | 2.1.1.45 | LS483403_1_961 | -
ATP:dTMP phosphotransferase | H+ + ATP + dTMP <=> ADP + dTDP | cytosol | 2.7.4.12, 2.7.4.13, 2.7.4.9 | LS483403_1_1323 | -
ATP:dTDP phosphotransferase | ATP + dTDP <=> ADP + TTP | cytosol | 2.7.4.6 | LS483403_1_1123 | -
NUCLEOSIDE-TRIPHOSPHATASE-RXN | H2O + TTP => Phosphate + H+ + dTDP | cytosol | 3.6.1.15 | LS483403_1_386 | -
UDP-glucose glucophosphohydrolase | H2O + UDP-glucose => 2 H+ + UMP + Glucose-1-phosphate | cytosol | 3.6.1.23, 3.6.1.9 | LS483403_1_1614 | -
ATP:GDP phosphotransferase | ATP + GDP <=> ADP + GTP | cytosol | 2.7.4.6 | LS483403_1_1123 | -
GTP phosphohydrolase (vesicle-releasing) | H2O + GTP => Phosphate + H+ + GDP | cytosol | 3.6.1.15 | LS483403_1_386 | -
GTP diphosphohydrolase (diphosphate-forming) | H2O + GTP => PPi + 2 H+ + GMP | cytosol | 3.6.1.23, 3.6.1.9 | LS483403_1_1614 | -
3'-phosphoadenylyl-sulfate sulfohydrolase | H2O + 3-phosphoadenylylsulfate => 2 H+ + Adenosine 3-5-bisphosphate + Sulfate | cytosol | 3.6.1.23, 3.6.1.9 | LS483403_1_1614 | -
Thiamin diphosphate phosphohydrolase | H2O + TPP => Phosphate + 2 H+ + Thiamine phosphate | cytosol | 3.6.1.15 | LS483403_1_386 | -
XTP pyrophosphohydrolase | H2O + XTP => PPi + 2 H+ + XMP | cytosol | 3.6.1.23, 3.6.1.9 | LS483403_1_1614 | -
Deamino-NAD+ nucleotidohydrolase | H2O + Deamido-NAD => 2 H+ + AMP + Nicotinate ribonucleotide | cytosol | 3.6.1.23, 3.6.1.9 | LS483403_1_1614 | -
Dephospho-CoA nucleotidohydrolase | H2O + Dephospho-CoA => 2 H+ + AMP + Phosphopantetheine | cytosol | 3.6.1.23, 3.6.1.9 | LS483403_1_1614 | -
Dinucleotide nucleotidohydrolase | H2O + Dinucleotide => 2 Mononucleotide | cytosol | 3.6.1.23, 3.6.1.9 | LS483403_1_1614 | -
ATP:deoxynucleoside-phosphate phosphotransferase | ATP + Deoxynucleoside phosphate <=> ADP + Deoxynucleoside diphosphate | cytosol | 2.7.4.25, 2.7.4.14, 2.7.4.13 | LS483403_1_1051 or LS483403_1_1323 | -
nucleoside-triphosphatase (XTP) | H2O + XTP => Phosphate + H+ + XDP | cytosol | 3.6.1.15 | LS483403_1_386 | -
inosine triphosphate pyrophosphatase | H2O + 6-Thioinosine-5'-triphosphate => PPi + H+ + 6-Thioinosine 5'-monophosphate | cytosol | 3.6.1.23, 3.6.1.9 | LS483403_1_1614 | -
ATP:nucleoside-diphosphate phosphotransferase | ATP + NDP <=> ADP + NTP | cytosol | 2.7.4.6 | LS483403_1_1123 | -
NTP phosphohydrolase | H2O + NTP => Phosphate + H+ + NDP | cytosol | 3.6.1.15 | LS483403_1_386 | -
CTP phosphohydrolase | H2O + CTP => Phosphate + H+ + CDP | cytosol | 3.6.1.15 | LS483403_1_386 | -
ATP:CDP phosphotransferase | ATP + CDP <=> ADP + CTP | cytosol | 2.7.4.6 | LS483403_1_1123 | -
2'-Deoxycytidine diphosphate:oxidized-thioredoxin 2'-oxidoreductase | CDP + trdrd => H2O + dCDP + trdox | cytosol | 1.17.4.1 | LS483403_1_536 and LS483403_1_537 | -
ATP:dCDP phosphotransferase | ATP + dCDP <=> ADP + dCTP | cytosol | 2.7.4.6 | LS483403_1_1123 | -
nucleoside triphosphate phosphohydrolase | H2O + dCTP => Phosphate + H+ + dCDP | cytosol | 3.6.1.15 | LS483403_1_386 | -
2'-Deoxyribonucleoside diphosphate:oxidized-thioredoxin 2'-oxidoreductase | H2O + trdox + 2'-Deoxyribonucleoside diphosphate <=> trdrd + Ribonucleoside diphosphate | cytosol | 1.17.4.1 | LS483403_1_536 and LS483403_1_537 | -
2'-Deoxyadenosine 5'-diphosphate:oxidized-thioredoxin 2'-oxidoreductase | ADP + trdrd => H2O + dADP + trdox | cytosol | 1.17.4.1 | LS483403_1_536 and LS483403_1_537 | -
ATP:dADP phosphotransferase | ATP + dADP <=> ADP + dATP | cytosol | 2.7.4.6 | LS483403_1_1123 | -
nucleoside triphosphate phosphohydrolase | H2O + dATP => Phosphate + H+ + dADP | cytosol | 3.6.1.15 | LS483403_1_386 | -
2'-Deoxyguanosine 5'-diphosphate:oxidized-thioredoxin 2'-oxidoreductase | GDP + trdrd => H2O + dGDP + trdox | cytosol | 1.17.4.1 | LS483403_1_536 and LS483403_1_537 | -
ATP:dGDP phosphotransferase | ATP + dGDP <=> ADP + dGTP | cytosol | 2.7.4.6 | LS483403_1_1123 | -
2'-Deoxyguanosine 5'-triphosphate diphosphohydrolase | H2O + dGTP => PPi + 2 H+ + dGMP | cytosol | 3.6.1.23, 3.6.1.9 | LS483403_1_1614 | -
ATP:(d)GMP phosphotransferase | H+ + ATP + dGMP <=> ADP + dGDP | cytosol | 2.7.4.8 | LS483403_1_1323 or LS483403_1_368 | -
nucleoside triphosphate phosphohydrolase | H2O + dGTP => Phosphate + H+ + dGDP | cytosol | 3.6.1.15 | LS483403_1_386 | -
2'-Deoxyuridine 5'-diphosphate:oxidized-thioredoxin 2'-oxidoreductase | UDP + trdrd => H2O + dUDP + trdox | cytosol | 1.17.4.1 | LS483403_1_536 and LS483403_1_537 | -
ATP:dUMP phosphotransferase | H+ + ATP + dUMP <=> ADP + dUDP | cytosol | 2.7.4.12, 2.7.4.13, 2.7.4.9 | LS483403_1_1323 | -
ATP:dUDP phosphotransferase | ATP + dUDP <=> ADP + dUTP | cytosol | 2.7.4.6 | LS483403_1_1123 | -
dUTP nucleotidohydrolase | H2O + dUTP => PPi + 2 H+ + dUMP | cytosol | 3.6.1.23, 3.6.1.9 | LS483403_1_1614 | -
5,10-Methylenetetrahydrofolate:dUMP C-methyltransferase | 5-10-Methylenetetrahydrofolate + dUMP => Dihydrofolate + dTMP | cytosol | 2.1.1.45 | LS483403_1_961 | -
dUTP nucleotidohydrolase | H2O + dUTP => Phosphate + H+ + dUDP | cytosol | 3.6.1.15 | LS483403_1_386 | -
ITP phosphohydrolase | H2O + ITP => Phosphate + H+ + IDP | cytosol | 3.6.1.15 | LS483403_1_386 | -
ATP:IDP phosphotransferase | ATP + IDP <=> ADP + ITP | cytosol | 2.7.4.6 | LS483403_1_1123 | -
Inosine 5'-triphosphate pyrophosphohydrolase | H2O + ITP => PPi + 2 H+ + IMP | cytosol | 3.6.1.23, 3.6.1.9 | LS483403_1_1614 | -
ATP:dIDP phosphotransferase | ATP + dIDP <=> ADP + dITP | cytosol | 2.7.4.6 | LS483403_1_1123 | -
2'-Deoxyinosine-5'-triphosphate pyrophosphohydrolase | H2O + dITP => PPi + 2 H+ + dIMP | cytosol | 3.6.1.23, 3.6.1.9 | LS483403_1_1614 | -
nucleoside-triphosphatase (dITP) | H2O + dITP => Phosphate + H+ + dIDP | cytosol | 3.6.1.15 | LS483403_1_386 | -

Subsystem: pyrimidine deoxyribonucleotides de novo biosynthesis I